One subsystem of AGORA2 Lactobacillus paracasei UCD174, a genome-scale metabolic model of Lactobacillus paracasei UCD174, version 2.01: 20 reactions and 26 genes.
Reactions are grouped by the subsystem they have in other AGORA2 strains.

1. Methyltransferase, EC 2.1.1.-
   5 Methyltetrahydropteroyltri L glutamate + S-Adenosyl-L-homocysteine + H+ <=> S-Adenosyl-L-methionine + Tetrahydropteroyltri L glutamate  (cytoplasm)
   Genes: LCAUCD174_RS11325

2. S-adenosyl-L-methionine:S-adenosyl-L-methionine 3-amino-3-carboxypropyltransferase
   3 S-Adenosyl-L-methionine <=> 3 5-Methylthioadenosine + 4 H+ + Nicotianamine  (cytoplasm)
   Genes: LCAUCD174_RS11785

3. S-adenosylhomocysteine nucleosidase reversible, EC 3.2.2.9
   S-Adenosyl-L-homocysteine + H2O <=> Adenine + S-Ribosyl-L-homocysteine  (cytoplasm)
   Genes: LCAUCD174_RS08040 and LCAUCD174_RS08040

4. S-ribosylhomocysteine cleavage enzyme, EC 4.4.1.21
   S-Ribosyl-L-homocysteine => 4,5-dihydroxy-2,3-pentanedione + L-homocysteine  (cytoplasm)
   Genes: WP_003563944.1 or LCAUCD174_RS10620

5. O-Acetyl-L-homoserine acetate-lyase, EC 2.5.1.49
   O-Acetyl-L-homoserine + Reduced thioredoxin + thiosulfate(2-) <=> Acetate + H+ + L-homocysteine + Sulfite + Oxidized thioredoxin  (cytoplasm)

6. cysteine synthase (Thiosulfate), EC 2.5.1.47
   O-Acetyl-L-serine + Reduced thioredoxin + thiosulfate(2-) <=> Acetate + L-cysteine + H+ + Sulfite + Oxidized thioredoxin  (cytoplasm)
   Genes: LCAUCD174_RS11785

7. Cysteine Desulfhydrase, EC 4.4.1.1
   L-cysteine + H2O => Hydrogen sulfide + Ammonium + Pyruvate  (cytoplasm)
   Genes: WP_003593279.1 or LCAUCD174_RS11490 or LCAUCD174_RS09955

8. cysteine synthase, EC 2.5.1.47
   O-Acetyl-L-serine + Hydrogen sulfide => Acetate + L-cysteine + H+  (cytoplasm)
   Genes: 1051659.3.528_5.peg

9. L-methionine-S-oxide reductase, reversible, EC 1.8.4.13, 1.8.4.14
   L-Methionine Sulfoxide + Reduced thioredoxin <=> H2O + L-methionine + Oxidized thioredoxin  (cytoplasm)
   Genes: LCAUCD174_RS08400 or LCAUCD174_RS07550

10. Methionine Adenosyltransferase, EC 2.5.1.6
   ATP + H2O + L-methionine => S-Adenosyl-L-methionine + phosphate + Diphosphate  (cytoplasm)
   Genes: LCAUCD174_RS07210

11. Cystathionine Beta-Synthase, EC 4.2.1.22
   L-homocysteine + L-serine => L-cystathionine + H2O  (cytoplasm)
   Genes: 1051659.3.528_5.peg

12. Cystathionine G-Lyase, EC 4.4.1.1
   L-cystathionine + H2O => 2-Oxobutanoate + L-cysteine + Ammonium  (cytoplasm)
   Genes: LCAUCD174_RS11490 or WP_003593279.1

13. cystathionine b-lyase, EC 4.4.1.8
   L-cystathionine + H2O => L-homocysteine + Ammonium + Pyruvate  (cytoplasm)
   Genes: 1051659.3.930_18.peg

14. Methionine Synthase, EC 2.1.1.13
   5-Methyltetrahydrofolate + L-homocysteine => H+ + L-methionine + 5,6,7,8-Tetrahydrofolate  (cytoplasm)

15. 5 methyltetrahydropteroyltriglutamate homocysteine S methyltransferase, EC 2.1.1.14
   5 Methyltetrahydropteroyltri L glutamate + L-homocysteine => L-methionine + Tetrahydropteroyltri L glutamate  (cytoplasm)
   Genes: 1051659.3.643_18.peg

16. homoserine O-trans-acetylase, EC 2.3.1.31
   Acetyl-CoA + L-homoserine <=> O-Acetyl-L-homoserine + CoA  (cytoplasm)

17. homoserine O-succinyltransferase, EC 2.3.1.46
   L-homoserine + Succinyl-CoA => CoA + O-Succinyl-L-homoserine  (cytoplasm)
   Genes: 1051659.3.527.peg

18. 3-Mercaptolactate:NAD+ Oxidoreductase, EC 1.1.1.27
   3-Mercaptolactate + NAD+ <=> H+ + 3-mercaptopyruvate + NADH  (cytoplasm)
   Genes: WP_003593377.1 or LCAUCD174_RS01445 or LCAUCD174_RS07940 or LCAUCD174_RS01720 or LCAUCD174_RS11280 or WP_050554278.1

19. Serine acetyltransferase (EC 2.3.1.30)
   Acetyl-CoA + L-serine => O-Acetyl-L-serine + CoA  (cytoplasm)
   Genes: 1051659.3.193_3.peg or 1051659.3.2702_4.peg or 1051659.3.3142_4.peg

20. L-Serine Ammonia-Lyase Ec:4.3.1.17
   L-serine => Ammonium + Pyruvate  (cytoplasm)
   Genes: LCAUCD174_RS08410 and LCAUCD174_RS08415

Genes: LCAUCD174_RS11325, LCAUCD174_RS08040, LCAUCD174_RS11785, WP_003593279.1, LCAUCD174_RS11490, LCAUCD174_RS09955, 1051659.3.528_5.peg, 1051659.3.930_18.peg, 1051659.3.527.peg, WP_003593377.1, LCAUCD174_RS01445, LCAUCD174_RS07940, LCAUCD174_RS01720, LCAUCD174_RS11280, WP_050554278.1, LCAUCD174_RS07210, LCAUCD174_RS08400, LCAUCD174_RS07550, 1051659.3.643_18.peg, WP_003563944.1, LCAUCD174_RS10620, 1051659.3.193_3.peg, 1051659.3.2702_4.peg, 1051659.3.3142_4.peg, LCAUCD174_RS08410, LCAUCD174_RS08415

Subsystem: Methionine and cysteine metabolism